# Metabolic pathways - Methylocystis rosea (part 8 of 8)
KEGG pathway mros01100
Organism: Methylocystis rosea (Prokaryotes > Bacteria > Alphaproteobacteria > Methylocystis)
The steps and any description are KEGG's general ones. This genome's genes are matched to them by orthology.

Further reactions
- sn-Glycerol 3-phosphate <=> Glycerone phosphate. sn-Glycerol 3-phosphate + NAD+ <=> Glycerone phosphate + NADH + H+ (R00842, EC 1.1.1.94). Catalysed by glycerol-3-phosphate dehydrogenase (NAD(P)+): EHO51_06570.
- sn-Glycerol 3-phosphate <=> Glycerone phosphate. sn-Glycerol 3-phosphate + NADP+ <=> Glycerone phosphate + NADPH + H+ (R00844, EC 1.1.1.94). Catalysed by glycerol-3-phosphate dehydrogenase (NAD(P)+): EHO51_06570.
- sn-Glycerol 3-phosphate <=> Glycerol. ATP + Glycerol <=> ADP + sn-Glycerol 3-phosphate (R00847, EC 2.7.1.30). Catalysed by glycerol kinase: glpK (EHO51_15980).
- sn-Glycerol 3-phosphate <=> Glycerone phosphate. sn-Glycerol 3-phosphate + FAD <=> Glycerone phosphate + FADH2 (R00848, EC 1.1.5.3). Catalysed by glycerol-3-phosphate dehydrogenase: EHO51_09080; glycerol-3-phosphate dehydrogenase subunit C: EHO51_08135.
- sn-Glycerol 3-phosphate <=> 1-Acyl-sn-glycerol 3-phosphate. Acyl phosphate + sn-Glycerol 3-phosphate <=> 1-Acyl-sn-glycerol 3-phosphate + Orthophosphate (R12241, EC 2.3.1.275). Catalysed by acyl phosphate:glycerol-3-phosphate acyltransferase: plsY (EHO51_08525).
- N-Acetyl-D-glucosamine 6-phosphate <=> D-Glucosamine 6-phosphate. N-Acetyl-D-glucosamine 6-phosphate + H2O <=> D-Glucosamine 6-phosphate + Acetate (R02059, EC 3.5.1.25). Catalysed by N-acetylglucosamine-6-phosphate deacetylase: nagA (EHO51_17370).
- N-Acetyl-D-glucosamine 6-phosphate <=> N-Acetylmuramic acid 6-phosphate. (R)-Lactate + N-Acetyl-D-glucosamine 6-phosphate <=> N-Acetylmuramic acid 6-phosphate + H2O (R08555, EC 4.2.1.126). Catalysed by N-acetylmuramic acid 6-phosphate etherase: EHO51_17360.
- Ethanolamine <=> Acetaldehyde. Ethanolamine <=> Acetaldehyde + Ammonia (R00749, EC 4.3.1.7). Catalysed by ethanolamine ammonia-lyase large subunit: EHO51_01570; ethanolamine ammonia-lyase small subunit: EHO51_01565.
- CDP-diacylglycerol + Phosphatidylglycerol <=> Cardiolipin. Phosphatidylglycerol + CDP-diacylglycerol <=> Cardiolipin + CMP (R02030, EC 2.7.8.41). Catalysed by cardiolipin synthase (CMP-forming): EHO51_04345, pgsA (EHO51_06605).
- D-Glucose 6-phosphate <=> D-Fructose 6-phosphate (R00771, EC 5.3.1.9). Catalysed by glucose-6-phosphate isomerase: EHO51_05525.
- D-Ornithine <=> 5-Amino-2-oxopentanoic acid. D-Ornithine + 2-Oxo acid <=> 5-Amino-2-oxopentanoic acid + D-Amino acid (R02459, EC 2.6.1.21). Catalysed by D-alanine transaminase: EHO51_08045.
- Cys-Gly <=> Glycine + L-Cysteine. Cys-Gly + H2O <=> L-Cysteine + Glycine (R00899, EC 3.4.11.1, 3.4.11.2). Catalysed by leucyl aminopeptidase: EHO51_04300, EHO51_04565; aminopeptidase N: EHO51_03215.
- Glutathione <=> R-S-Glutathione. RX + Glutathione <=> Halide + R-S-Glutathione (R03522, EC 2.5.1.18). Catalysed by glutathione S-transferase: EHO51_02555, EHO51_02680, EHO51_03960, EHO51_05470, EHO51_08320, EHO51_10240, EHO51_15560, EHO51_16945.
- R-S-Cysteinylglycine <=> S-Substituted L-cysteine. R-S-Cysteinylglycine + H2O <=> S-Substituted L-cysteine + Glycine (R04951, EC 3.4.11.1, 3.4.11.2). Catalysed by leucyl aminopeptidase: EHO51_04300, EHO51_04565; aminopeptidase N: EHO51_03215.
- Glutathione disulfide <=> Glutathione. 2 Glutathione + NADP+ <=> Glutathione disulfide + NADPH + H+ (R00115, EC 1.8.1.7). Catalysed by glutathione reductase (NADPH): gor (EHO51_12320).
- Glutathione <=> 5-Oxoproline + Cys-Gly. Glutathione <=> Cys-Gly + 5-Oxoproline (R11861, EC 4.3.2.7). Catalysed by glutathione-specific gamma-glutamylcyclotransferase: EHO51_02850.
- Glutathione disulfide <=> Glutathione. Hydrogen peroxide + 2 Glutathione <=> Glutathione disulfide + 2 H2O (R00274, EC 1.11.1.9). Catalysed by glutathione peroxidase: EHO51_00950.
- Glutathione disulfide <=> Glutathione. 2 Glutathione + ROOH <=> Glutathione disulfide + H2O + ROH (R12578, EC 1.11.1.27). Catalysed by glutaredoxin/glutathione-dependent peroxiredoxin: EHO51_14045.
- L-Fuculose 1-phosphate <=> Glycerone phosphate. L-Fuculose 1-phosphate <=> Glycerone phosphate + (S)-Lactaldehyde (R02262, EC 4.1.2.17). Catalysed by L-fuculose-phosphate aldolase: EHO51_05495.
- L-Asparagine <=> L-Aspartate. L-Asparagine + H2O <=> L-Aspartate + Ammonia (R00485, EC 3.5.1.1). Catalysed by L-asparaginase / beta-aspartyl-peptidase: EHO51_15655.
- ITP <=> IMP. ITP + H2O <=> IMP + Diphosphate (R00720, EC 3.6.1.66). Catalysed by XTP/dITP diphosphohydrolase: rdgB; nucleoside triphosphate diphosphatase: EHO51_06880.
- ITP <=> IDP. ATP + IDP <=> ADP + ITP (R00722, EC 2.7.4.6). Catalysed by nucleoside-diphosphate kinase: EHO51_08695.
- Ethanol <=> Acetaldehyde. Ethanol + NAD+ <=> Acetaldehyde + NADH + H+ (R00754, EC 1.1.1.1). Catalysed by alcohol dehydrogenase, propanol-preferring: EHO51_09815.
- O-Acetyl-L-homoserine <=> L-Homocysteine. O-Acetyl-L-homoserine + Hydrogen sulfide <=> L-Homocysteine + Acetate (R01287, EC 2.5.1.49). Catalysed by O-acetylhomoserine (thiol)-lyase: EHO51_02780.
- Acyl-[acyl-carrier protein] <=> trans-2,3-Dehydroacyl-[acyl-carrier protein]. Acyl-[acyl-carrier protein] + NADP+ <=> trans-2,3-Dehydroacyl-[acyl-carrier protein] + NADPH + H+ (R01404, EC 1.3.1.10). Catalysed by enoyl-[acyl-carrier protein] reductase I: fabI.
- Cob(I)alamin <=> Cobamide coenzyme. ATP + Cob(I)alamin <=> Triphosphate + Cobamide coenzyme (R01492, EC 2.5.1.17). Catalysed by cob(I)alamin adenosyltransferase: EHO51_14335; cob(I)alamin adenosyltransferase: cobO.
- Deoxycytidine <=> dCMP. dCMP + H2O <=> Deoxycytidine + Orthophosphate (R01664, EC 3.1.3.5, 3.1.3.89). Catalysed by 5'/3'-nucleotidase: surE; 5'-nucleotidase: EHO51_01190; 5'-nucleotidase / UDP-sugar diphosphatase: EHO51_04620.
- Butanoic acid <=> Butanoyl-CoA. Butanoyl-CoA + Acetate <=> Butanoic acid + Acetyl-CoA (R01179, EC 2.8.3.8). Catalysed by acetate CoA/acetoacetate CoA-transferase alpha subunit: EHO51_05900, EHO51_12435; acetate CoA/acetoacetate CoA-transferase beta subunit: EHO51_05905, EHO51_12430.
- Pyridoxal <=> Pyridoxamine. Pyridoxamine + H2O + Oxygen <=> Pyridoxal + Ammonia + Hydrogen peroxide (R01710, EC 1.4.3.5). Catalysed by pyridoxamine 5'-phosphate oxidase: pdxH.
- Pyridoxal <=> Pyridoxine. Pyridoxine + Oxygen <=> Pyridoxal + Hydrogen peroxide (R01711, EC 1.4.3.5). Catalysed by pyridoxamine 5'-phosphate oxidase: pdxH.
- (R)-S-Lactoylglutathione <=> (R)-Lactate. (R)-S-Lactoylglutathione + H2O <=> Glutathione + (R)-Lactate (R01736, EC 3.1.2.6). Catalysed by hydroxyacylglutathione hydrolase: gloB (EHO51_11685).
- O-Acetyl-L-homoserine <=> L-Homoserine. Acetyl-CoA + L-Homoserine <=> CoA + O-Acetyl-L-homoserine (R01776, EC 2.3.1.31). Catalysed by homoserine O-acetyltransferase/O-succinyltransferase: EHO51_15005.
- O-Acetyl-L-homoserine <=> L-Homocysteine. O-Acetyl-L-homoserine + Thiosulfate + Thioredoxin + H+ <=> L-Homocysteine + Sulfite + Thioredoxin disulfide + Acetate (R02026). Catalysed by O-acetylhomoserine (thiol)-lyase: EHO51_02780.
- N-Methylhistamine <=> Methylimidazole acetaldehyde. N-Methylhistamine + H2O + Oxygen <=> Methylimidazole acetaldehyde + Ammonia + Hydrogen peroxide (R04674, EC 1.4.3.4). Catalysed by monoamine oxidase: EHO51_16755.
- (S)-Lactaldehyde <=> Methylglyoxal. (S)-Lactaldehyde + NAD+ <=> Methylglyoxal + NADH + H+ (R10715, EC 1.1.1.6). Catalysed by glycerol dehydrogenase: EHO51_00290.
- Nicotinamide-beta-riboside <=> Nicotinamide D-ribonucleotide. Nicotinamide D-ribonucleotide + H2O <=> Nicotinamide-beta-riboside + Orthophosphate (R02323, EC 3.1.3.5). Catalysed by 5'/3'-nucleotidase: surE; 5'-nucleotidase / UDP-sugar diphosphatase: EHO51_04620.
- Nicotinamide D-ribonucleotide <=> NAD+. NAD+ + H2O <=> AMP + Nicotinamide D-ribonucleotide (R00103, EC 3.6.1.9). Catalysed by nucleoside triphosphate diphosphatase: EHO51_06880.
- Nicotinamide D-ribonucleotide <=> NAD+. ATP + Nicotinamide D-ribonucleotide <=> Diphosphate + NAD+ (R00137, EC 2.7.7.18). Catalysed by nicotinate-nucleotide adenylyltransferase: EHO51_10420.
- Nicotinamide D-ribonucleotide <=> Nicotinate D-ribonucleotide. Nicotinamide D-ribonucleotide + H2O <=> Nicotinate D-ribonucleotide + Ammonia (R02322, EC 3.5.1.42). Catalysed by nicotinamide-nucleotide amidase: EHO51_06935.
- Deoxyuridine <=> dUMP. dUMP + H2O <=> Deoxyuridine + Orthophosphate (R02102, EC 3.1.3.5, 3.1.3.89). Catalysed by 5'/3'-nucleotidase: surE; 5'-nucleotidase: EHO51_01190; 5'-nucleotidase / UDP-sugar diphosphatase: EHO51_04620.
- (R)-S-Lactoylglutathione <=> Methylglyoxal. (R)-S-Lactoylglutathione <=> Glutathione + Methylglyoxal (R02530, EC 4.4.1.5). Catalysed by lactoylglutathione lyase: EHO51_02475.
- beta-D-Fructose 6-phosphate <=> alpha-D-Glucose 6-phosphate. alpha-D-Glucose 6-phosphate <=> beta-D-Fructose 6-phosphate (R02740, EC 5.3.1.9). Catalysed by glucose-6-phosphate isomerase: EHO51_05525.
- 3-Oxoacyl-[acyl-carrier protein] <=> (3R)-3-Hydroxyacyl-[acyl-carrier protein]. (3R)-3-Hydroxyacyl-[acyl-carrier protein] + NADP+ <=> 3-Oxoacyl-[acyl-carrier protein] + NADPH + H+ (R02767, EC 1.1.1.100). Catalysed by 3-oxoacyl-[acyl-carrier protein] reductase: fabG.
- (3R)-3-Hydroxyacyl-[acyl-carrier protein] <=> trans-2,3-Dehydroacyl-[acyl-carrier protein]. (3R)-3-Hydroxyacyl-[acyl-carrier protein] <=> trans-2,3-Dehydroacyl-[acyl-carrier protein] + H2O (R10208, EC 4.2.1.59). Catalysed by 3-hydroxyacyl-[acyl-carrier protein] dehydratase / trans-2-decenoyl-[acyl-carrier protein] isomerase: fabA; 3-hydroxyacyl-[acyl-carrier-protein] dehydratase: fabZ.
- UDP-N-acetylmuramoyl-L-alanine <=> UDP-N-acetylmuramoyl-L-alanyl-D-glutamate. ATP + UDP-N-acetylmuramoyl-L-alanine + D-Glutamate <=> ADP + Orthophosphate + UDP-N-acetylmuramoyl-L-alanyl-D-glutamate (R02783, EC 6.3.2.9). Catalysed by UDP-N-acetylmuramoylalanine--D-glutamate ligase: EHO51_09400.
- UDP-N-acetylmuramoyl-L-alanyl-gamma-D-glutamyl-L-lysine <=> UDPMurNAc(oyl-L-Ala-D-gamma-Glu-L-Lys-D-Ala-D-Ala). ATP + UDP-N-acetylmuramoyl-L-alanyl-gamma-D-glutamyl-L-lysine + D-Alanyl-D-alanine <=> ADP + Orthophosphate + UDPMurNAc(oyl-L-Ala-D-gamma-Glu-L-Lys-D-Ala-D-Ala) (R04573, EC 6.3.2.10). Catalysed by UDP-N-acetylmuramoyl-tripeptide--D-alanyl-D-alanine ligase: EHO51_09410.
- UDPMurNAc(oyl-L-Ala-D-gamma-Glu-L-Lys-D-Ala-D-Ala) <=> MurAc(oyl-L-Ala-D-gamma-Glu-L-Lys-D-Ala-D-Ala)-diphospho-undecaprenol. UDPMurNAc(oyl-L-Ala-D-gamma-Glu-L-Lys-D-Ala-D-Ala) + di-trans,poly-cis-Undecaprenyl phosphate <=> UMP + MurAc(oyl-L-Ala-D-gamma-Glu-L-Lys-D-Ala-D-Ala)-diphospho-undecaprenol (R05629, EC 2.7.8.13). Catalysed by phospho-N-acetylmuramoyl-pentapeptide-transferase: EHO51_09405.
- MurAc(oyl-L-Ala-D-gamma-Glu-L-Lys-D-Ala-D-Ala)-diphospho-undecaprenol <=> Undecaprenyl-diphospho-N-acetylmuramoyl-(N-acetylglucosamine)-L-alanyl-gamma-D-glutamyl-L-lysyl-D-alanyl-D-alanine. MurAc(oyl-L-Ala-D-gamma-Glu-L-Lys-D-Ala-D-Ala)-diphospho-undecaprenol + UDP-N-acetyl-alpha-D-glucosamine <=> Undecaprenyl-diphospho-N-acetylmuramoyl-(N-acetylglucosamine)-L-alanyl-gamma-D-glutamyl-L-lysyl-D-alanyl-D-alanine + UDP (R05662, EC 2.4.1.227). Catalysed by UDP-N-acetylglucosamine--N-acetylmuramyl-(pentapeptide) pyrophosphoryl-undecaprenol N-acetylglucosamine transferase: murG.
- XTP <=> Xanthosine 5'-phosphate. XTP + H2O <=> Xanthosine 5'-phosphate + Diphosphate (R02720, EC 3.6.1.66). Catalysed by XTP/dITP diphosphohydrolase: rdgB.
- 5-Hydroxyindoleacetaldehyde <=> Serotonin. Serotonin + H2O + Oxygen <=> 5-Hydroxyindoleacetaldehyde + Ammonia + Hydrogen peroxide (R02908, EC 1.4.3.4). Catalysed by monoamine oxidase: EHO51_16755.
- Pantetheine <=> Pantetheine 4'-phosphate. ATP + Pantetheine <=> ADP + Pantetheine 4'-phosphate (R02971, EC 2.7.1.33). Catalysed by type I pantothenate kinase: EHO51_10140.
- UDP-N-acetylmuramoyl-L-alanine <=> UDP-N-acetylmuramate. ATP + UDP-N-acetylmuramate + L-Alanine <=> ADP + Orthophosphate + UDP-N-acetylmuramoyl-L-alanine (R03193, EC 6.3.2.8). Catalysed by UDP-N-acetylmuramate--alanine ligase: EHO51_09385.
- 2-Carboxy-2,5-dihydro-5-oxofuran-2-acetate <=> 2-Oxo-2,3-dihydrofuran-5-acetate. 2-Carboxy-2,5-dihydro-5-oxofuran-2-acetate <=> 2-Oxo-2,3-dihydrofuran-5-acetate + CO2 (R03470, EC 4.1.1.44). Catalysed by 4-carboxymuconolactone decarboxylase: EHO51_01520.
- 2',3'-Cyclic AMP <=> 3'-AMP. 2',3'-Cyclic AMP + H2O <=> 3'-AMP (R03537, EC 3.1.4.16). Catalysed by 2',3'-cyclic-nucleotide 2'-phosphodiesterase: EHO51_12020.
- 3'-AMP <=> Adenosine. 3'-AMP + H2O <=> Adenosine + Orthophosphate (R01562, EC 3.1.3.6). Catalysed by 5'/3'-nucleotidase: surE.
- 2',3'-Cyclic UMP <=> 3'-UMP. 2',3'-Cyclic UMP + H2O <=> 3'-UMP (R03538, EC 3.1.4.16). Catalysed by 2',3'-cyclic-nucleotide 2'-phosphodiesterase: EHO51_12020.
- 3'-UMP <=> Uridine. 3'-UMP + H2O <=> Uridine + Orthophosphate (R01877, EC 3.1.3.6). Catalysed by 5'/3'-nucleotidase: surE.
- Carbamate <=> Carbamoyl phosphate. ATP + Carbamate <=> ADP + Carbamoyl phosphate (R01395, EC 6.3.5.5). Catalysed by carbamoyl-phosphate synthase large subunit: EHO51_07295; carbamoyl-phosphate synthase small subunit: EHO51_05425.
- L-Selenocysteine <=> L-Alanine + Hydrogen selenide. L-Selenocysteine + Reduced acceptor <=> Hydrogen selenide + L-Alanine + Acceptor (R03599, EC 4.4.1.16). Catalysed by cysteine desulfurase / selenocysteine lyase: sufS (EHO51_01690), EHO51_06795.
- 5,6-Dihydroxyindole <=> Indole-5,6-quinone. 2 5,6-Dihydroxyindole + Oxygen <=> 2 Indole-5,6-quinone + 2 H2O (R04884, EC 1.14.18.1). Catalysed by tyrosinase: EHO51_06675.
- Aminoacetone <=> Methylglyoxal. Aminoacetone + H2O + Oxygen <=> Methylglyoxal + Ammonia + Hydrogen peroxide (R02529, EC 1.4.3.4). Catalysed by monoamine oxidase: EHO51_16755.
- Glutaminyl-tRNA <=> L-Glutamyl-tRNA(Gln). Glutaminyl-tRNA + L-Glutamate + Orthophosphate + ADP <=> L-Glutamyl-tRNA(Gln) + L-Glutamine + ATP + H2O (R03905, EC 6.3.5.7). Catalysed by aspartyl-tRNA(Asn)/glutamyl-tRNA(Gln) amidotransferase subunit A: gatA (EHO51_08500); aspartyl-tRNA(Asn)/glutamyl-tRNA(Gln) amidotransferase subunit B: EHO51_08485; aspartyl-tRNA(Asn)/glutamyl-tRNA(Gln) amidotransferase subunit C: gatC (EHO51_08505).
- 2',3'-Cyclic CMP <=> 3'-CMP. 2',3'-Cyclic CMP + H2O <=> 3'-CMP (R03929, EC 3.1.4.16). Catalysed by 2',3'-cyclic-nucleotide 2'-phosphodiesterase: EHO51_12020.
- 3'-CMP <=> Cytidine. 3'-CMP + H2O <=> Cytidine + Orthophosphate (R02370, EC 3.1.3.6). Catalysed by 5'/3'-nucleotidase: surE.
- 3-Hydroxyisovaleryl-CoA <=> 3-Methylcrotonyl-CoA. 3-Hydroxyisovaleryl-CoA <=> 3-Methylcrotonyl-CoA + H2O (R04137, EC 4.2.1.17). Catalysed by enoyl-CoA hydratase: EHO51_05680; 3-hydroxyacyl-CoA dehydrogenase / enoyl-CoA hydratase / 3-hydroxybutyryl-CoA epimerase: EHO51_10640.
- (2S,3S)-3-Hydroxy-2-methylbutanoyl-CoA <=> 2-Methylacetoacetyl-CoA. (2S,3S)-3-Hydroxy-2-methylbutanoyl-CoA + NAD+ <=> 2-Methylacetoacetyl-CoA + NADH + H+ (R04203, EC 1.1.1.35). Catalysed by 3-hydroxyacyl-CoA dehydrogenase / enoyl-CoA hydratase / 3-hydroxybutyryl-CoA epimerase: EHO51_10640.
- (2S,3S)-3-Hydroxy-2-methylbutanoyl-CoA <=> 2-Methylbut-2-enoyl-CoA. (2S,3S)-3-Hydroxy-2-methylbutanoyl-CoA <=> 2-Methylbut-2-enoyl-CoA + H2O (R04204, EC 4.2.1.17). Catalysed by enoyl-CoA hydratase: EHO51_05680; 3-hydroxyacyl-CoA dehydrogenase / enoyl-CoA hydratase / 3-hydroxybutyryl-CoA epimerase: EHO51_10640.
- 5-Hydroxykynurenamine <=> 4,6-Dihydroxyquinoline. 5-Hydroxykynurenamine + H2O + Oxygen <=> 4,6-Dihydroxyquinoline + Ammonia + Hydrogen peroxide + H2O (R04908, EC 1.4.3.4). Catalysed by monoamine oxidase: EHO51_16755.
- 5-Hydroxykynurenamine <=> 5-Hydroxykynurenine. 5-Hydroxykynurenamine + CO2 <=> 5-Hydroxykynurenine (R04909, EC 4.1.1.28). Catalysed by aromatic-L-amino-acid/L-tryptophan decarboxylase: EHO51_13775.
- L-Selenocystathionine <=> Selenohomocysteine. L-Selenocystathionine + H2O <=> Selenohomocysteine + Ammonia + Pyruvate (R04941, EC 4.4.1.13). Catalysed by cysteine-S-conjugate beta-lyase: metC.
- Selenohomocysteine <=> L-Selenomethionine. Selenohomocysteine + 5-Methyltetrahydropteroyltri-L-glutamate <=> L-Selenomethionine + Tetrahydropteroyltri-L-glutamate (R09365, EC 2.1.1.13). Catalysed by 5-methyltetrahydrofolate--homocysteine methyltransferase: EHO51_14130.
- L-Selenomethionine <=> Methaneselenol. L-Selenomethionine + H2O <=> Methaneselenol + Ammonia + 2-Oxobutanoate (R04770, EC 4.4.1.11). Catalysed by methionine-gamma-lyase: EHO51_01610.
- L-Selenomethionine <=> Selenomethionyl-tRNA(Met). ATP + L-Selenomethionine + tRNA(Met) <=> AMP + Diphosphate + Selenomethionyl-tRNA(Met) (R04773, EC 6.1.1.10). Catalysed by methionyl-tRNA synthetase: EHO51_06835.
- 2',3'-Cyclic GMP <=> Guanosine 3'-phosphate. 2',3'-Cyclic GMP + H2O <=> Guanosine 3'-phosphate (R05135, EC 3.1.4.16). Catalysed by 2',3'-cyclic-nucleotide 2'-phosphodiesterase: EHO51_12020.
- Guanosine 3'-phosphate <=> Guanosine. Guanosine 3'-phosphate + H2O <=> Guanosine + Orthophosphate (R02148, EC 3.1.3.6). Catalysed by 5'/3'-nucleotidase: surE.
- trans-3-Chloroallyl aldehyde <=> trans-3-Chloro-2-propene-1-ol. trans-3-Chloro-2-propene-1-ol + NAD+ <=> trans-3-Chloroallyl aldehyde + NADH + H+ (R05233, EC 1.1.1.1). Catalysed by alcohol dehydrogenase, propanol-preferring: EHO51_09815.
- cis-3-Chloroallyl aldehyde <=> cis-3-Chloro-2-propene-1-ol. cis-3-Chloro-2-propene-1-ol + NAD+ <=> cis-3-Chloroallyl aldehyde + NADH + H+ (R05234, EC 1.1.1.1). Catalysed by alcohol dehydrogenase, propanol-preferring: EHO51_09815.
- Chloroacetaldehyde <=> 2-Chloroethanol. 2-Chloroethanol + 2 Ferricytochrome cL <=> Chloroacetaldehyde + 2 Ferrocytochrome cL + 2 H+ (R09128, EC 1.1.2.7). Catalysed by methanol dehydrogenase (cytochrome c) subunit 1: EHO51_16425; methanol dehydrogenase (cytochrome c) subunit 2: EHO51_16440.
- Chloroacetic acid <=> Glycolate. Chloroacetic acid + H2O <=> Glycolate + Hydrochloric acid (R05287, EC 3.8.1.2, 3.8.1.3). Catalysed by 2-haloacid dehalogenase: EHO51_12925; haloacetate dehalogenase: EHO51_14270.
- cis-2-Chloro-4-carboxymethylenebut-2-en-1,4-olide <=> 2-Chloromaleylacetate. cis-2-Chloro-4-carboxymethylenebut-2-en-1,4-olide + H2O <=> 2-Chloromaleylacetate (R05511, EC 3.1.1.45). Catalysed by carboxymethylenebutenolidase: EHO51_11375.
- Cobalt-precorrin 3 <=> Cobalt-precorrin 4. Cobalt-precorrin 3 + S-Adenosyl-L-methionine <=> Cobalt-precorrin 4 + S-Adenosyl-L-homocysteine (R05809, EC 2.1.1.131). Catalysed by precorrin-3B C17-methyltransferase / cobalt-factor III methyltransferase: cobJ.
- 4-Fluoromuconolactone <=> 2-Maleylacetate. 4-Fluoromuconolactone + H2O <=> 2-Maleylacetate + Hydrofluoric acid (R08121, EC 3.1.1.45). Catalysed by carboxymethylenebutenolidase: EHO51_11375.
- Chlorophyll b <=> Chlorophyllide b. Chlorophyllide b + Phytyl diphosphate <=> Chlorophyll b + Diphosphate (R09067, EC 2.5.1.62). Catalysed by chlorophyll/bacteriochlorophyll a synthase: chlG.
- Ethanol <=> Acetaldehyde. Ethanol + 2 Ferricytochrome cL <=> Acetaldehyde + 2 Ferrocytochrome cL + 2 H+ (R09127, EC 1.1.2.7). Catalysed by methanol dehydrogenase (cytochrome c) subunit 1: EHO51_16425; methanol dehydrogenase (cytochrome c) subunit 2: EHO51_16440.
- Linamarin <=> Acetone cyanohydrin. Linamarin + H2O <=> Acetone cyanohydrin + beta-D-Glucose (R10040, EC 3.2.1.21). Catalysed by beta-glucosidase: EHO51_00020, EHO51_18530.
- Propane-1,2-diol <=> Hydroxyacetone. Propane-1,2-diol + NAD+ <=> Hydroxyacetone + NADH + H+ (R10717, EC 1.1.1.6). Catalysed by glycerol dehydrogenase: EHO51_00290.
- (S)-2-Aminobutanoate <=> 2-Oxobutanoate. (S)-2-Aminobutanoate + 2-Oxoglutarate <=> 2-Oxobutanoate + L-Glutamate (R10991, EC 2.6.1.42). Catalysed by branched-chain amino acid aminotransferase: EHO51_07065.
- (S)-2-Aminobutanoate <=> gamma-L-Glutamyl-L-2-aminobutyrate. ATP + L-Glutamate + (S)-2-Aminobutanoate <=> ADP + Orthophosphate + gamma-L-Glutamyl-L-2-aminobutyrate (R10993, EC 6.3.2.2). Catalysed by glutamate---cysteine ligase: EHO51_09205.
- gamma-L-Glutamyl-L-2-aminobutyrate <=> Ophthalmate. ATP + gamma-L-Glutamyl-L-2-aminobutyrate + Glycine <=> ADP + Orthophosphate + Ophthalmate (R10994, EC 6.3.2.3). Catalysed by glutathione synthase: EHO51_03175.
- Acyl-[acyl-carrier protein] <=> Acyl phosphate. Acyl-[acyl-carrier protein] + Orthophosphate <=> Acyl phosphate + Acyl-carrier protein (R12240, EC 2.3.1.274). Catalysed by phosphate acyltransferase: plsX (EHO51_04475).
- Daidzin <=> Daidzein. Daidzin + H2O <=> Daidzein + beta-D-Glucose (R13051, EC 3.2.1.21). Catalysed by beta-glucosidase: EHO51_00020, EHO51_18530.
- Acyl-[acyl-carrier protein] + Malonyl-[acyl-carrier protein] <=> 3-Oxoacyl-[acyl-carrier protein] + CO2 + Acyl-carrier protein (R02768, EC 2.3.1.179, 2.3.1.41). Catalysed by 3-oxoacyl-[acyl-carrier-protein] synthase I: EHO51_13860; 3-oxoacyl-[acyl-carrier-protein] synthase II: fabF.
- Magnesium protoporphyrin monomethyl ester + S-Adenosyl-L-methionine + H2O <=> 13(1)-Hydroxy-magnesium-protoporphyrin IX 13-monomethyl ester + 5'-Deoxyadenosine + L-Methionine (R06268, EC 1.21.98.3). Catalysed by anaerobic magnesium-protoporphyrin IX monomethyl ester cyclase: bchE (EHO51_17090).
- 13(1)-Hydroxy-magnesium-protoporphyrin IX 13-monomethyl ester + S-Adenosyl-L-methionine <=> 13(1)-Oxo-magnesium-protoporphyrin IX 13-monomethyl ester + 5'-Deoxyadenosine + L-Methionine (R06269, EC 1.21.98.3). Catalysed by anaerobic magnesium-protoporphyrin IX monomethyl ester cyclase: bchE.
- 13(1)-Oxo-magnesium-protoporphyrin IX 13-monomethyl ester + S-Adenosyl-L-methionine <=> Divinylprotochlorophyllide + 5'-Deoxyadenosine + L-Methionine (R06270, EC 1.21.98.3). Catalysed by anaerobic magnesium-protoporphyrin IX monomethyl ester cyclase: bchE.

Other genes on the map
- petA (EHO51_01920): ubiquinol-cytochrome c reductase iron-sulfur subunit [K00411; EC 7.1.1.8]
- petA (EHO51_07255): ubiquinol-cytochrome c reductase iron-sulfur subunit [K00411; EC 7.1.1.8]
- petA (EHO51_18500): ubiquinol-cytochrome c reductase iron-sulfur subunit [K00411; EC 7.1.1.8]
- EHO51_07250: cytochrome b [K00412]
- EHO51_07245: cytochrome c1 [K00413]
- cydX (EHO51_14200): cytochrome bd-I oxidase subunit CydX [K00424; EC 7.1.1.7]
- EHO51_13630: plasma-membrane proton-efflux P-type ATPase [K01535; EC 7.1.2.1]
- EHO51_02885: F0F1 ATP synthase subunit A [K02108]
- EHO51_18605: F0F1 ATP synthase subunit A [K02108]
- EHO51_02900: ATP F0F1 synthase subunit B [K02109]
- EHO51_18595: hypothetical protein [K02109]
- EHO51_02890: F0F1 ATP synthase subunit C [K02110]
- EHO51_18600: F0F1 ATP synthase subunit C [K02110]
- EHO51_10855: F0F1 ATP synthase subunit alpha [K02111; EC 7.1.2.2, 7.2.2.1]
- EHO51_18590: F0F1 ATP synthase subunit alpha [K02111; EC 7.1.2.2, 7.2.2.1]
- atpD (EHO51_10845): F0F1 ATP synthase subunit beta [K02112; EC 7.1.2.2, 7.2.2.1]
- EHO51_18625: F0F1 ATP synthase subunit beta [K02112; EC 7.1.2.2, 7.2.2.1]
- EHO51_10860: F0F1 ATP synthase subunit delta [K02113]
- EHO51_10840: F0F1 ATP synthase subunit epsilon [K02114]
- EHO51_18620: F0F1 ATP synthase subunit epsilon [K02114]
- EHO51_10850: F0F1 ATP synthase subunit gamma [K02115]
- EHO51_18585: ATPase [K02115]
- EHO51_02935: cytochrome c oxidase assembly protein [K02258]
- ctaD (EHO51_02920): cytochrome c oxidase subunit I [K02274; EC 7.1.1.9]
- EHO51_13660: cytochrome c oxidase subunit I [K02274; EC 7.1.1.9]
- coxB (EHO51_00320): cytochrome c oxidase subunit II [K02275; EC 7.1.1.9]
- coxB (EHO51_02915): cytochrome c oxidase subunit II [K02275; EC 7.1.1.9]
- EHO51_12270: cytochrome C oxidase subunit II [K02275; EC 7.1.1.9]
- EHO51_13665: cytochrome c oxidase subunit II [K02275; EC 7.1.1.9]
- EHO51_02940: cytochrome c oxidase subunit 3 [K02276; EC 7.1.1.9]
- EHO51_13650: bb3-type cytochrome oxidase subunit IV [K02276; EC 7.1.1.9]
- EHO51_13655: cytochrome c oxidase subunit III [K02276; EC 7.1.1.9]
- EHO51_13645: cytochrome C oxidase subunit IV [K02277; EC 7.1.1.9]
- EHO51_09420: penicillin-binding protein 2 [K03587; EC 3.4.16.4]
- EHO51_16995: oxidoreductase [K03863]
- EHO51_09445: NAD(P)/FAD-dependent oxidoreductase [K03885; EC 1.6.5.9]
- EHO51_01370: PBP1A family penicillin-binding protein [K05366; EC 2.4.99.28, 3.4.16.4]
- EHO51_09930: penicillin-binding protein 1A [K05366; EC 2.4.99.28, 3.4.16.4]
- EHO51_15355: penicillin-binding protein 1A [K05366; EC 2.4.99.28, 3.4.16.4]
- EHO51_11580: glycosyl transferase [K05367; EC 2.4.99.28]
- EHO51_06695: D-alanyl-D-alanine carboxypeptidase [K07258; EC 3.4.16.4]
- EHO51_06975: D-alanyl-D-alanine carboxypeptidase [K07258; EC 3.4.16.4]
- EHO51_06525: cytochrome c family protein [K08738]
- EHO51_10725: cytochrome c [K08738]
- EHO51_11075: cytochrome ubiquinol oxidase subunit I [K15408; EC 7.1.1.9]
- ctaD (EHO51_12275): cytochrome c oxidase subunit I [K15408; EC 7.1.1.9]
- moxJ (EHO51_16430): methanol oxidation system protein MoxJ [K16254]
- moxG (EHO51_16435): cytochrome c(L), periplasmic [K16255]
- EHO51_16455: nonribosomal peptide synthetase MxaA [K16256]
- EHO51_16460: VWA domain-containing protein [K16257]
- EHO51_16465: MxaK protein [K16258]
- EHO51_16470: VWA domain-containing protein [K16259]
- EHO51_16475: SRPBCC family protein [K16260]
- EHO51_09750: ceramide glucosyltransferase [K29114; EC 2.4.1.-]
- EHO51_12335: ceramide glucosyltransferase [K29114; EC 2.4.1.-]
- EHO51_10280: alpha-hydroxy-acid oxidizing protein [K29125; EC 1.1.5.15]

Modules complete in this genome
- Valine/isoleucine biosynthesis, pyruvate => valine / 2-oxobutanoate => isoleucine (M00019)
- Serine biosynthesis, glycerate-3P => serine (M00020)
- Cysteine biosynthesis, serine => cysteine (M00021)
- Shikimate pathway, phosphoenolpyruvate + erythrose-4P => chorismate (M00022)
- Tryptophan biosynthesis, chorismate => tryptophan (M00023)
- Histidine biosynthesis, PRPP => histidine (M00026)
- Ornithine biosynthesis, glutamate => ornithine (M00028)
- Formaldehyde assimilation, serine pathway (M00346)
- De novo purine biosynthesis, PRPP + glutamine => IMP (M00048)
- Adenine ribonucleotide biosynthesis, IMP => ADP,ATP (M00049)
- Guanine ribonucleotide biosynthesis, IMP => GDP,GTP (M00050)
- Pyrimidine ribonucleotide biosynthesis, UMP => UDP/UTP,CDP/CTP (M00052)
- Polyamine biosynthesis, arginine => ornithine => putrescine (M00134)
- Leucine degradation, leucine => acetoacetate + acetyl-CoA (M00036)
- beta-Oxidation, acyl-CoA synthesis (M00086)
- C1-unit interconversion, prokaryotes (M00140)
- Cytochrome bd ubiquinol oxidase (M00153)
- NADH:quinone oxidoreductase, prokaryotes (M00144)
- Succinate dehydrogenase, prokaryotes (M00149)
- Citrate cycle, first carbon oxidation, oxaloacetate => 2-oxoglutarate (M00010)
- Citrate cycle, second carbon oxidation, 2-oxoglutarate => oxaloacetate (M00011)
- Glycolysis, core module involving three-carbon compounds (M00002)
- Gluconeogenesis, oxaloacetate => fructose-6P (M00003)
- PRPP biosynthesis, ribose-5P => PRPP (M00005)
- NAD biosynthesis, aspartate => quinolinate => NAD (M00115)
- Glutathione biosynthesis, glutamate => glutathione (M00118)
- Citrate cycle (TCA cycle, Krebs cycle) (M00009)
- Proline biosynthesis, glutamate => proline (M00015)
- Lysine biosynthesis, succinyl-DAP pathway, aspartate => lysine (M00016)
- Threonine biosynthesis, aspartate => homoserine => threonine (M00018)
- Coenzyme A biosynthesis, pantothenate => CoA (M00120)
- Biotin biosynthesis, pimeloyl-ACP/CoA => biotin (M00123)
- Lycopene biosynthesis, geranylgeranyl-PP => lycopene (M00097)
- Propanoyl-CoA metabolism, propanoyl-CoA => succinyl-CoA (M00741)
- Assimilatory sulfate reduction, sulfate => H2S (M00176)
- Cytochrome bc1 complex respiratory unit (M00151)
- Cytochrome c oxidase, prokaryotes (M00155)
- Glycine cleavage system (M00621)
- Assimilatory nitrate reduction, nitrate => ammonia (M00531)
- UDP-Gal biosynthesis, Gal => UDP-Gal (M00554)
- F-type ATPase, prokaryotes and chloroplasts (M00157)
- Phosphate acetyltransferase-acetate kinase pathway, acetyl-CoA => acetate (M00579)
- Leucine biosynthesis, 2-oxoisovalerate => 2-oxoisocaproate (M00432)
- Methane oxidation, methanotroph, methane => formaldehyde (M00174)
- Fatty acid biosynthesis, initiation (M00082)
- Fatty acid biosynthesis, elongation (M00083)
- CAM (Crassulacean acid metabolism), dark (M00168)
- Pyruvate oxidation, pyruvate => acetyl-CoA (M00307)
- Phosphatidylcholine (PC) biosynthesis, PE => PC (M00091)
- Phosphatidylethanolamine (PE) biosynthesis, PA => PS => PE (M00093)
- CAM (Crassulacean acid metabolism), light (M00169)
- Nitrogen fixation, nitrogen => ammonia (M00175)
- Arginine biosynthesis, ornithine => arginine (M00844)
- dTDP-L-Rha biosynthesis, Glc-1P => dTDP-L-Rha (M00793)
- Glycogen biosynthesis, glucose-1P => glycogen/starch (M00854)
- Lipoic acid biosynthesis, plants and bacteria, octanoyl-ACP => dihydrolipoyl-E2/H (M00881)
- Molybdenum cofactor biosynthesis, GTP => molybdenum cofactor (M00880)
- Proline degradation, proline => glutamate (M00970)
- UDP-GlcNAc biosynthesis, prokaryotes, Fru-6P => UDP-GlcNAc (M00909)
- UDP-MurNAc biosynthesis, Fru-6P => UDP-MurNAc (M00995)
- PreQ1 biosynthesis, GTP => 7-Aminomethyl-7-deazaguanine (M00988)
- Spirilloxanthin biosynthesis, bacteria, lycopene => spirilloxanthin (M01039)
- UDP-GlcA/GalA biosynthesis, UDP-Glc => UDP-GlcA => UDP-GalA (M00999)
- Ornithine-ammonia cycle (M00978)
- UDP-Galf biosynthesis, UDP-Glc => UDP-Galf (M01004)
- GDP-Man biosynthesis, Fru-6P => GDP-Man (M01000)
- GDP-D-Rha biosynthesis, GDP-Man => GDP-D-Rha (M01018)

Related pathways
- Glycolysis / Gluconeogenesis; Citrate cycle (TCA cycle); Pentose phosphate pathway; Pentose and glucuronate interconversions; Fructose and mannose metabolism; Galactose metabolism; Ascorbate and aldarate metabolism; Fatty acid biosynthesis; Fatty acid degradation; Ubiquinone and other terpenoid-quinone biosynthesis; Oxidative phosphorylation; Arginine biosynthesis; Purine metabolism; Pyrimidine metabolism; Alanine, aspartate and glutamate metabolism; Glycine, serine and threonine metabolism; Monobactam biosynthesis; Cysteine and methionine metabolism; Valine, leucine and isoleucine degradation; Valine, leucine and isoleucine biosynthesis; Lysine biosynthesis; Lysine degradation; Arginine and proline metabolism; Carbapenem biosynthesis; Histidine metabolism; Tyrosine metabolism; Phenylalanine metabolism; Chlorocyclohexane and chlorobenzene degradation; Benzoate degradation; Fluorobenzoate degradation; Tryptophan metabolism; Phenylalanine, tyrosine and tryptophan biosynthesis; Novobiocin biosynthesis; beta-Alanine metabolism; Taurine and hypotaurine metabolism; Selenocompound metabolism; Cyanoamino acid metabolism; D-Amino acid metabolism; Glutathione metabolism; Starch and sucrose metabolism; Amino sugar and nucleotide sugar metabolism; Streptomycin biosynthesis; Polyketide sugar unit biosynthesis; Acarbose and validamycin biosynthesis; Lipopolysaccharide biosynthesis; Biosynthesis of various nucleotide sugars; Exopolysaccharide biosynthesis; Peptidoglycan biosynthesis; Teichoic acid biosynthesis; Glycerolipid metabolism; Inositol phosphate metabolism; Glycerophospholipid metabolism; Sulfoquinovose metabolism; Sphingolipid metabolism; Pyruvate metabolism; Toluene degradation; Chloroalkane and chloroalkene degradation; Naphthalene degradation; Aminobenzoate degradation; Glyoxylate and dicarboxylate metabolism; Propanoate metabolism; Styrene degradation; Butanoate metabolism; C5-Branched dibasic acid metabolism; One carbon pool by folate; Methane metabolism; Carbon fixation by Calvin cycle; Other carbon fixation pathways; Thiamine metabolism; Riboflavin metabolism; Vitamin B6 metabolism; Nicotinate and nicotinamide metabolism; Pantothenate and CoA biosynthesis; Biotin metabolism; Lipoic acid metabolism; Folate biosynthesis; Porphyrin metabolism; Terpenoid backbone biosynthesis; Carotenoid biosynthesis; Pinene, camphor and geraniol degradation; Sesquiterpenoid and triterpenoid biosynthesis; Nitrogen metabolism; Sulfur metabolism; Caprolactam degradation; Degradation of flavonoids; Biosynthesis of various plant secondary metabolites; Biosynthesis of unsaturated fatty acids; Biosynthesis of siderophore group nonribosomal peptides
